One subsystem of filtered-Reactions.tbl (DriesClose/Validation-PaRMMoSaHN), a genome-scale metabolic model of an organism or community that the file does not name: 3 reactions and 1 gene.

- 2-Oxoglutarate + L-Leucine ⇌ L-Glutamate + 4MOP in the cytosol. L-Leucine:2-oxoglutarate aminotransferase (EC 2.6.1.42), encoded by EGBHEG_18735.
- 2-Oxoglutarate + L-Valine ⇌ L-Glutamate + 3-Methyl-2-oxobutanoate in the cytosol. L-Valine:2-oxoglutarate aminotransferase (EC 2.6.1.42), encoded by EGBHEG_18735.
- 2-Oxoglutarate + L-Isoleucine ⇌ L-Glutamate + 3MOP in the cytosol. L-Isoleucine:2-oxoglutarate aminotransferase (EC 2.6.1.42), encoded by EGBHEG_18735.

Subsystem: L-alanine biosynthesis I